One subsystem of Carter_MODEL (jplfaria/play), a genome-scale metabolic model of an organism or community that the file does not name: 3 reactions.
The model file names no subsystems; reactions are grouped by the subsystem or pathway that their identifiers have in BiGG, VMH, KEGG or MetaCyc, so a group may be only a fragment of its pathway.

1. (S)-3-Hydroxy-3-methylglutaryl-CoA acetoacetate-lyase
   HMG-CoA <=> Acetyl-CoA + Acetoacetate  (c)

2. (R)-3-Hydroxybutanoate:NAD+ oxidoreductase
   (R)-3-Hydroxybutanoate + NAD <=> Acetoacetate + NADH + H+  (c)

3. Succinyl-CoA:3-oxo-acid CoA-transferase
   Succinyl-CoA + Acetoacetate <=> Succinate + Acetoacetyl-CoA  (c)

Subsystem: Synthesis and degradation of ketone bodies